filtered-Reactions.tbl (DriesClose/Validation-PaRMMoSaHN): ethylene glycol degradation
Organism: an organism or community that the file does not name
4 reactions and 1 gene.

1. 1,2-Ethanediol:NAD+ oxidoreductase, EC 1.1.1.77
   NAD + 1,2-Ethanediol <-> H+ + NADH + Glycolaldehyde  (cytosol)
   Genes: EABAIN_11850
   KEGG R01781; MetaNetX MNXR107167

2. Propane-1,2-diol:NAD+ oxidoreductase, EC 1.1.1.77
   NAD + 1,2-Propanediol <-> H+ + NADH + L-Lactaldehyde  (cytosol)
   Genes: EABAIN_11850
   KEGG R02257; MetaNetX MNXR107413

3. (S)-Propane-1,2-diol:NAD+ oxidoreductase, EC 1.1.1.77
   NAD + (2S)-propane-1,2-diol <-> H+ + NADH + L-Lactaldehyde  (cytosol)
   Genes: EABAIN_11850

4. (R)-Propane-1,2-diol:NAD+ oxidoreductase, EC 1.1.1.77
   NAD + (R)-1,2-Propanediol <-> H+ + NADH + D-Lactaldehyde  (cytosol)
   Genes: EABAIN_11850
   KEGG R03080; MetaNetX MNXR95713